One subsystem of AGORA 1.03 Trabulsiella guamensis ATCC 49490, a genome-scale metabolic model of Trabulsiella guamensis ATCC 49490: 3 reactions and 2 genes.

- 6,7-dihydrobiopterin + proton + Nicotinamide adenine dinucleotide - reduced → Nicotinamide adenine dinucleotide + 5,6,7,8-tetrahydrobiopterin in the cytosol. 6, 7-Dihydropteridine Reductase (EC 1.5.1.34), encoded by g.244739.CDS.3686.
- GTP + Water → 7,8-dihydroneopterin 3-triphosphate(4-) + Formate + proton in the cytosol. GTP Cyclohydrolase I (EC 3.5.4.16), encoded by g.244739.CDS.1432.
- 6,7-dihydrobiopterin + proton + Nicotinamide adenine dinucleotide phosphate - reduced → Nicotinamide adenine dinucleotide phosphate + 5,6,7,8-tetrahydrobiopterin in the cytosol. NADPH:6, 7-Dihydropteridine Oxidoreductase Ec:1.5.1.34, encoded by g.244739.CDS.3686.

Genes: g.244739.CDS.3686, g.244739.CDS.1432

Subsystem: Tetrahydrobiopterin metabolism